A KEGG organism pathway
Organism: Salmonella enterica subsp. enterica serovar Typhimurium DT2 (Prokaryotes > Bacteria > Enterobacteria > Salmonella)
The steps and any description are KEGG's general ones. This genome's genes are matched to them by orthology.

Reactions
L-Tyrosine => L-Tyrosyl-tRNA(Tyr). ATP + L-Tyrosine + tRNA(Tyr) <=> AMP + Diphosphate + L-Tyrosyl-tRNA(Tyr) (R02918, EC 6.1.1.1). Catalysed by tyrosyl-tRNA synthetase: tyrS (STMDT2_13791).
L-Alanine => L-Alanyl-tRNA. ATP + L-Alanine + tRNA(Ala) <=> AMP + Diphosphate + L-Alanyl-tRNA (R03038, EC 6.1.1.7). Catalysed by alanyl-tRNA synthetase: alaS (STMDT2_27281).
L-Arginine => L-Arginyl-tRNA(Arg). ATP + L-Arginine + tRNA(Arg) <=> AMP + Diphosphate + L-Arginyl-tRNA(Arg) (R03646, EC 6.1.1.19). Catalysed by arginyl-tRNA synthetase: argS (STMDT2_18381).
L-Asparagine => L-Asparaginyl-tRNA(Asn). ATP + L-Asparagine + tRNA(Asn) <=> AMP + Diphosphate + L-Asparaginyl-tRNA(Asn) (R03648, EC 6.1.1.22). Catalysed by asparaginyl-tRNA synthetase: asnS (STMDT2_09361).
L-Cysteine => L-Cysteinyl-tRNA(Cys). ATP + L-Cysteine + tRNA(Cys) <=> AMP + Diphosphate + L-Cysteinyl-tRNA(Cys) (R03650, EC 6.1.1.16). Catalysed by cysteinyl-tRNA synthetase: cysS (STMDT2_05321).
L-Glutamine => Glutaminyl-tRNA. ATP + L-Glutamine + tRNA(Gln) <=> AMP + Diphosphate + Glutaminyl-tRNA (R03652, EC 6.1.1.18). Catalysed by glutaminyl-tRNA synthetase: glnS (STMDT2_06701).
Glycine => Glycyl-tRNA(Gly). ATP + Glycine + tRNA(Gly) <=> AMP + Diphosphate + Glycyl-tRNA(Gly) (R03654, EC 6.1.1.14). Catalysed by glycyl-tRNA synthetase alpha chain: glyQ (STMDT2_35401); glycyl-tRNA synthetase beta chain: glyS (STMDT2_35391).
L-Histidine => L-Histidyl-tRNA(His). ATP + L-Histidine + tRNA(His) <=> AMP + Diphosphate + L-Histidyl-tRNA(His) (R03655, EC 6.1.1.21). Catalysed by histidyl-tRNA synthetase: hisS (STMDT2_24831).
L-Isoleucine => L-Isoleucyl-tRNA(Ile). ATP + L-Isoleucine + tRNA(Ile) <=> AMP + Diphosphate + L-Isoleucyl-tRNA(Ile) (R03656, EC 6.1.1.5). Catalysed by isoleucyl-tRNA synthetase: ileS (STMDT2_00471).
L-Leucine => L-Leucyl-tRNA. ATP + L-Leucine + tRNA(Leu) <=> AMP + Diphosphate + L-Leucyl-tRNA (R03657, EC 6.1.1.4). Catalysed by leucyl-tRNA synthetase: leuS (STMDT2_06391).
L-Lysine => L-Lysyl-tRNA. ATP + L-Lysine + tRNA(Lys) <=> AMP + Diphosphate + L-Lysyl-tRNA (R03658, EC 6.1.1.6). Catalysed by lysyl-tRNA synthetase, class II: lysS (STMDT2_29361).
L-Methionine => L-Methionyl-tRNA. ATP + L-Methionine + tRNA(Met) <=> AMP + Diphosphate + L-Methionyl-tRNA (R03659, EC 6.1.1.10). Catalysed by methionyl-tRNA synthetase: metG (STMDT2_21291).
L-Methionyl-tRNA + 10-Formyltetrahydrofolate <=> Tetrahydrofolate + N-Formylmethionyl-tRNA (R03940, EC 2.1.2.9). Catalysed by methionyl-tRNA formyltransferase: fmt (STMDT2_32941).
L-Phenylalanine => L-Phenylalanyl-tRNA(Phe). ATP + L-Phenylalanine + tRNA(Phe) <=> AMP + Diphosphate + L-Phenylalanyl-tRNA(Phe) (R03660, EC 6.1.1.20). Catalysed by phenylalanyl-tRNA synthetase alpha chain: pheS (STMDT2_12701); phenylalanyl-tRNA synthetase beta chain: pheT (STMDT2_12711).
L-Proline => L-Prolyl-tRNA(Pro). ATP + L-Proline + tRNA(Pro) <=> AMP + Diphosphate + L-Prolyl-tRNA(Pro) (R03661, EC 6.1.1.15). Catalysed by prolyl-tRNA synthetase: proS (STMDT2_02441).
L-Serine => L-Seryl-tRNA(Ser). ATP + L-Serine + tRNA(Ser) <=> AMP + Diphosphate + L-Seryl-tRNA(Ser) (R03662, EC 6.1.1.11). Catalysed by seryl-tRNA synthetase: serS (STMDT2_09001).
L-Threonine => L-Threonyl-tRNA(Thr). ATP + L-Threonine + tRNA(Thr) <=> AMP + Diphosphate + L-Threonyl-tRNA(Thr) (R03663, EC 6.1.1.3). Catalysed by threonyl-tRNA synthetase: thrS (STMDT2_12661).
L-Tryptophan => L-Tryptophanyl-tRNA(Trp). ATP + L-Tryptophan + tRNA(Trp) <=> AMP + Diphosphate + L-Tryptophanyl-tRNA(Trp) (R03664, EC 6.1.1.2). Catalysed by tryptophanyl-tRNA synthetase: trpS (STMDT2_33681), trpS2 (STMDT2_43541).
L-Valine => L-Valyl-tRNA(Val). ATP + L-Valine + tRNA(Val) <=> AMP + Diphosphate + L-Valyl-tRNA(Val) (R03665, EC 6.1.1.9). Catalysed by valyl-tRNA synthetase: valS (STMDT2_43211).
L-Aspartate => L-Aspartyl-tRNA(Asp). tRNA(Asp) + L-Aspartate + ATP <=> L-Aspartyl-tRNA(Asp) + Diphosphate + AMP (R05577, EC 6.1.1.12). Catalysed by aspartyl-tRNA synthetase: aspS (STMDT2_18301).
L-Glutamate => L-Glutamyl-tRNA(Glu). tRNA(Glu) + L-Glutamate + ATP <=> L-Glutamyl-tRNA(Glu) + Diphosphate + AMP (R05578, EC 6.1.1.17). Catalysed by glutamyl-tRNA synthetase: gltX (STMDT2_23811).
L-Serine => L-Seryl-tRNA(Sec). ATP + L-Serine + tRNA(Sec) <=> AMP + Diphosphate + L-Seryl-tRNA(Sec) (R08218, EC 6.1.1.11). Catalysed by seryl-tRNA synthetase: serS.
L-Seryl-tRNA(Sec) => L-Selenocysteinyl-tRNA(Sec). L-Seryl-tRNA(Sec) + Selenophosphoric acid <=> L-Selenocysteinyl-tRNA(Sec) + Orthophosphate (R08219, EC 2.9.1.1). Catalysed by L-seryl-tRNA(Ser) seleniumtransferase: STMDT2_42921, selA (STMDT2_35671).

Other genes on the map
STMDT2_t00036: tRNA-Ala [K14218]
STMDT2_t00037: tRNA-Ala [K14218]
STMDT2_t00004: tRNA-Arg [K14219]
STMDT2_t00020: tRNA-Arg [K14219]
STMDT2_t00035: tRNA-Arg [K14219]
STMDT2_t00043: tRNA-Arg [K14219]
STMDT2_t00046: tRNA-Arg [K14219]
STMDT2_t00044: tRNA-Arg [K14219]
STMDT2_t00045: tRNA-Arg [K14219]
STMDT2_t00021: tRNA-Arg [K14219]
STMDT2_t00061: tRNA-Arg [K14219]
STMDT2_t00042: tRNA-Arg [K14219]
STMDT2_t00030: tRNA-Asn [K14220]
STMDT2_t00031: tRNA-Asn [K14220]
STMDT2_t00032: tRNA-Asn [K14220]
STMDT2_t00033: tRNA-Asn [K14220]
STMDT2_t00001: tRNA-Asp [K14221]
STMDT2_t00002: tRNA-Asp [K14221]
STMDT2_t00027: tRNA-Cys [K14222]
STMDT2_t00005: tRNA-Gln [K14223]
STMDT2_t00006: tRNA-Gln [K14223]
STMDT2_t00008: tRNA-Gln [K14223]
STMDT2_t00009: tRNA-Gln [K14223]
STMDT2_t00028: tRNA-Gly [K14225]
STMDT2_t00071: tRNA-Gly [K14225]
STMDT2_t00070: tRNA-Gly [K14225]
STMDT2_t00072: tRNA-Gly [K14225]
STMDT2_t00050: tRNA-Gly [K14225]
STMDT2_t00067: tRNA-Gly [K14225]
STMDT2_t00062: tRNA-His [K14226]
STMDT2_t00063: tRNA-Leu [K14228]
STMDT2_t00073: tRNA-Leu [K14228]
STMDT2_t00010: tRNA-Leu [K14228]
STMDT2_t00026: tRNA-Leu [K14228]
STMDT2_t00054: tRNA-Leu [K14228]
STMDT2_t00012: tRNA-Lys [K14229]
STMDT2_t00014: tRNA-Lys [K14229]
STMDT2_t00015: tRNA-Lys [K14229]
STMDT2_t00016: tRNA-Lys [K14229]
STMDT2_t00041: tRNA-Lys [K14229]
STMDT2_t00007: tRNA-Met [K14230]
STMDT2_t00011: tRNA-Met [K14230]
STMDT2_t00048: tRNA-Met [K14230]
STMDT2_t00049: tRNA-Met [K14230]
STMDT2_t00053: tRNA-Met [K14230]
STMDT2_t00052: tRNA-Met [K14230]
STMDT2_t00051: tRNA-Phe [K14231]
STMDT2_t00069: tRNA-Phe [K14231]
STMDT2_t00057: tRNA-Pro [K14232]
STMDT2_t00064: tRNA-Pro [K14232]
STMDT2_t00034: tRNA-Pro [K14232]
STMDT2_t00029: tRNA-Ser [K14233]
STMDT2_t00017: tRNA-Ser [K14233]
STMDT2_t00019: tRNA-Ser [K14233]
STMDT2_t00018: tRNA-Ser [K14233]
STMDT2_t00047: tRNA-Ser [K14233]
STMDT2_t00065: tRNA-Thr [K14234]
STMDT2_t00068: tRNA-Thr [K14234]
STMDT2_t00003: tRNA-Thr [K14234]
STMDT2_t00060: tRNA-Trp [K14235]
STMDT2_t00024: tRNA-Tyr [K14236]
STMDT2_t00025: tRNA-Tyr [K14236]
STMDT2_t00066: tRNA-Tyr [K14236]
STMDT2_t00022: tRNA-Val [K14237]
STMDT2_t00013: tRNA-Val [K14237]
STMDT2_t00040: tRNA-Val [K14237]
STMDT2_t00038: tRNA-Val [K14237]
STMDT2_t00039: tRNA-Val [K14237]
STMDT2_t00023: tRNA-Val [K14237]
STMDT2_t00058: tRNA-Sec [K14238]

Name of this pathway: Aminoacyl-tRNA biosynthesis - Salmonella enterica subsp. enterica serovar Typhimurium DT2
KEGG pathway senr00970
Class: Genetic Information Processing > Translation
